Valine, leucine, and isoleucine metabolism in Lactobacillus delbrueckii subsp. bulgaricus ATCC BAA-365
Subsystem of AGORA 1.03 Lactobacillus delbrueckii subsp. bulgaricus ATCC BAA-365, a genome-scale metabolic model of Lactobacillus delbrueckii subsp. bulgaricus ATCC BAA-365. It holds 5 reactions and 3 genes.

- 2-Oxoglutarate + L-isoleucine ⇌ 3-methyl-2-oxopentanoate + L-glutamate(1-) in the cytosol. Isoleucine Transaminase (EC 2.6.1.42), encoded by 321956.5.peg.1052.
- 2-Oxoglutarate + L-leucine ⇌ 4-methyl-2-oxopentanoate + L-glutamate(1-) in the cytosol. Leucine Transaminase (EC 2.6.1.42, 2.6.1.6, 2.6.1.67), encoded by 321956.7.peg.1187.
- 2-Oxoglutarate + L-valine ⇌ 3-methyl-2-oxobutanoate + L-glutamate(1-) in the cytosol. Valine Transaminase (EC 2.6.1.42, 2.6.1.6), encoded by 321956.5.peg.1052.
- 2-methylacetoacetyl-CoA(4-) + CoA → Acetyl-CoA + Propanoyl-CoA in the cytosol. 2-Methylacetyl-CoA thiolase (EC 2.3.1.16, 2.3.1.9), encoded by 321956.5.peg.714.
- 3-Carboxy-4-methyl-2-oxopentanoate + H+ → 4-methyl-2-oxopentanoate + CO2 in the cytosol. 2-Oxo-4-methyl-3-carboxypentanoate decarboxylation (EC 1.1.1.85), no gene assigned.